One subsystem of AGORA2 Salmonella enterica subsp enterica serovar Paratyphi A str ATCC 9150, a genome-scale metabolic model of Salmonella enterica subsp enterica serovar Paratyphi A str ATCC 9150, version 2.01: 8 reactions and 17 genes.

reaction | equation | compartment | EC | gene rule | PMID
Aminobutyraldehyde Dehydrogenase | 4-Aminobutanal + H2O + NAD+ → 4-Aminobutanoate + 2 H+ + NADH | cytosol | 1.2.1.-, 1.2.1.19, 1.2.1.3 | (WP_000153505.1 or WP_001097673.1 or WP_001286409.1 or WP_000183989.1 or SEEPA511_RS03620) or SEEPA511_RS12675 or (SEEPA511_RS01555 or WP_000799940.1 or WP_001289141.1) | -
4-Aminobutyraldehyde:nad[c]+ oxidoreductase | 4-Aminobutanal + H2O + NADP+ ⇌ 4-Aminobutanoate + 2 H+ + NADPH | cytosol | 1.2.1.3 | WP_001097673.1 or WP_000153505.1 or WP_001286409.1 or WP_000183989.1 or SEEPA511_RS03620 | -
Aspartate 1-Decarboxylase | L-aspartate + H+ → beta-alanine + CO2 | cytosol | 4.1.1.11, 4.1.1.15 | 295319.3.33.peg | -
beta-Alanyl-N(pai)-methyl-L-histidine hydrolase | Anserine + H2O ⇌ 3-Methylhistidine + beta-alanine | cytosol | - | WP_000444529.1 | -
N-(D-1-carboxyethyl)-beta-alanine:NAD+ oxidoreductase(beta-alanine-forming) | beta-Alanopine + H2O + NAD+ ⇌ beta-alanine + H+ + NADH + Pyruvate | cytosol | - | WP_000624382.1 or SEEPA511_RS18880 | -
N-Acetyl-beta-alanine amidohydrolase | H2O + N-Acetyl-beta-alanine ⇌ Acetate + beta-alanine | cytosol | - | WP_000271186.1 or SEEPA511_RS08170 | -
beta-Alanyl-CoA cmmonia-lyase | beta-Alanyl-CoA ⇌ H+ + Ammonium + acryloyl-CoA(4-) | cytosol | - | SEEPA511_RS21820 or WP_001230040.1 | -
Beta-Aminopropion Aldehyde:NAD+ Oxidoreductase | beta-Aminopropion aldehyde + H2O + NAD+ → beta-alanine + 2 H+ + NADH | cytosol | - | WP_001286409.1 or WP_000183989.1 or SEEPA511_RS03620 or WP_001097673.1 or WP_000153505.1 | -

Genes: WP_000153505.1, WP_001097673.1, WP_001286409.1, WP_000183989.1, SEEPA511_RS03620, SEEPA511_RS12675, SEEPA511_RS01555, WP_000799940.1, WP_001289141.1, 295319.3.33.peg, SEEPA511_RS21820, WP_001230040.1, WP_000444529.1, WP_000624382.1, SEEPA511_RS18880, WP_000271186.1, SEEPA511_RS08170

Subsystem: Beta-alanine metabolism